Pyrimidine synthesis in Escherichia coli O104 H4 str 2009EL 2050
Subsystem of AGORA2 Escherichia coli O104 H4 str 2009EL 2050, a genome-scale metabolic model of Escherichia coli O104 H4 str 2009EL 2050, version 2.01. It holds 23 reactions and 22 genes.

- 2 ATP + L-glutamine + H2O + Bicarbonate => 2 ADP + Carbamoyl phosphate + L-glutamate + 2 H+ + phosphate in the cytosol. Carbamoyl-Phosphate Synthase (Glutamine-Hydrolysing) (EC 6.3.5.5), encoded by 1134782.3.4432_1.peg or 1134782.3.4433_4.peg. Rhea 18636; KEGG R00575; MetaNetX MNXR96485.
- L-aspartate + Carbamoyl phosphate => N-Carbamoyl-L-aspartate + H+ + phosphate in the cytosol. aspartate carbamoyltransferase (EC 2.1.3.2), encoded by 1134782.3.4658_5.peg. Rhea 20016; KEGG R01397; MetaNetX MNXR96080.
- (S)-dihydroorotate + H2O <=> N-Carbamoyl-L-aspartate + H+ in the cytosol. Dihydroorotase (EC 3.5.2.3), encoded by 1134782.3.3147_6.peg. Rhea 24299; KEGG R01993; MetaNetX MNXR97428.
- ATP + L-glutamine + H2O + UTP => ADP + CTP + L-glutamate + 2 H+ + phosphate in the cytosol. CTP Synthase (Glutamine) (EC 6.3.4.2), encoded by 1134782.3.1178_19.peg. Rhea 26429; KEGG R00573; MetaNetX MNXR96945.
- (S)-dihydroorotate + Ubiquinone-8 => Orotate + Ubiquinol-8 in the cytosol. dihydoorotic acid dehydrogenase (quinone8) (EC 1.3.5.2), encoded by 1134782.3.3448_12.peg. MetaNetX MNXR68704.
- Orotate + 5-Phospho-alpha-D-ribose 1-diphosphate => Orotidine 5-phosphate + Diphosphate in the cytosol. Orotidine-5-phosphate pyrophosphate phosphoribosyltransferase (EC 2.4.2.10), encoded by 1134782.3.134_13.peg. MetaNetX MNXR69599.
- H+ + Orotidine 5-phosphate => CO2 + UMP in the cytosol. Orotidine-5-Phosphate Decarboxylase (EC 4.1.1.23), encoded by 1134782.3.2874_14.peg. Rhea 11599; KEGG R00965; MetaNetX MNXR102190.
- (S)-dihydroorotate + Menaquinone 8 => Menaquinol 8 + Orotate in the cytosol. dihydroorotic acid (menaquinone-8) (EC 1.3.5.2), encoded by 1134782.3.3448_12.peg. MetaNetX MNXR26702.
- ATP + Uridine => ADP + H+ + UMP in the cytosol. Uridine Kinase (ATP:Uridine) (EC 2.7.1.213, 2.7.1.48), encoded by O3M_RS09380 or WP_001295424.1 or (WP_000808376.1 or O3M_RS05695). KEGG R00964; MetaNetX MNXR105162.
- Cytidine + dCTP => CMP + dCDP + H+ in the cytosol. cytidine kinase (dCTP:Cytidine) (EC 2.7.1.48), encoded by O3M_RS09380 or (WP_000808376.1 or O3M_RS05695). MetaNetX MNXR73903.
- Cytidine + dUTP => CMP + dUDP + H+ in the cytosol. cytidine kinase (dUTP:Cytidine) (EC 2.7.1.48), encoded by O3M_RS09380 or (O3M_RS05695 or WP_000808376.1). MetaNetX MNXR73904.
- Cytidine + dATP => CMP + dADP + H+ in the cytosol. cytidine kinase (dATP:Cytidine) (EC 2.7.1.48), encoded by O3M_RS09380 or (O3M_RS05695 or WP_000808376.1). MetaNetX MNXR59265.
- Cytidine + dGTP => CMP + dGDP + H+ in the cytosol. cytidine kinase (dGTP:Cytidine) (EC 2.7.1.48), encoded by O3M_RS09380 or (WP_000808376.1 or O3M_RS05695). MetaNetX MNXR73843.
- Cytidine + dTTP => CMP + dTDP + H+ in the cytosol. cytidine kinase (dTTP:Cytidine) (EC 2.7.1.48), encoded by O3M_RS09380 or (WP_000808376.1 or O3M_RS05695). MetaNetX MNXR73844.
- GTP + Uridine => GDP + H+ + UMP in the cytosol. uridine kinase (GTP:Uridine) (EC 2.7.1.48), encoded by O3M_RS09380 or WP_001295424.1 or (O3M_RS05695 or WP_000808376.1). KEGG R00968; MetaNetX MNXR105163.
- ITP(3-) + Uridine => H+ + IDP(3-) + UMP in the cytosol. uridine kinase (ITP:Uridine) (EC 2.7.1.48), encoded by O3M_RS09380 or WP_001295424.1 or (O3M_RS05695 or WP_000808376.1). KEGG R00970; MetaNetX MNXR105164.
- Uridine + UTP => H+ + UDP + UMP in the cytosol. uridine kinase (UTP:Uridine) (EC 2.7.1.48), encoded by O3M_RS09380 or (WP_000808376.1 or O3M_RS05695). MetaNetX MNXR73712.
- dCTP + Uridine => dCDP + H+ + UMP in the cytosol. uridine kinase (dCTP:Uridine) (EC 2.7.1.48), encoded by O3M_RS09380 or (O3M_RS05695 or WP_000808376.1). MetaNetX MNXR73895.
- dUTP + Uridine => dUDP + H+ + UMP in the cytosol. uridine kinase (dUTP:Uridine) (EC 2.7.1.48), encoded by O3M_RS09380 or (WP_000808376.1 or O3M_RS05695). MetaNetX MNXR73896.
- dATP + Uridine => dADP + H+ + UMP in the cytosol. uridine kinase (dATP:Uridine) (EC 2.7.1.48), encoded by O3M_RS09380 or (O3M_RS05695 or WP_000808376.1). MetaNetX MNXR59266.
- dGTP + Uridine => dGDP + H+ + UMP in the cytosol. uridine kinase (dGTP:Uridine) (EC 2.7.1.48), encoded by O3M_RS09380 or (WP_000808376.1 or O3M_RS05695). MetaNetX MNXR73814.
- dTTP + Uridine => dTDP + H+ + UMP in the cytosol. uridine kinase (dTTP:Uridine) (EC 2.7.1.48), encoded by O3M_RS09380 or (WP_000808376.1 or O3M_RS05695). MetaNetX MNXR73845.
- alpha-D-Ribose 5-phosphate + uracil <=> H2O + Pseudouridine 5-phosphate in the cytosol. yUMP synthetase (EC 4.2.1.70), encoded by (O3M_RS03260 and O3M_RS08130) or (O3M_RS14480 and (WP_000079112.1 or O3M_RS06685) and O3M_RS15415 and (O3M_RS15665 or WP_000846343.1) and O3M_RS22040 and O3M_RS08770). MetaNetX MNXR70083.